Cardiolipin Biosynthesis CL(8:0/10:0/15:0/18:2(9Z,11Z)) (SMP0304275)

Organism: Mus musculus
Category: Metabolite Pathway / Metabolic

Reactions among these elements:
1. Dihydroxyacetone phosphate + NADH => Glycerol 3-phosphate + NAD; enzyme: Glycerol-3-phosphate dehydrogenase [NAD(+)], cytoplasmic (Gpd1)
2. Octanoyl-CoA + Glycerol 3-phosphate => Coenzyme A + LysoPA(8:0/0:0); enzyme: Glycerol-3-phosphate acyltransferase (Gpam)

Proteins:
Glycerol-3-phosphate dehydrogenase [NAD(+)], cytoplasmic (Gpd1, P13707); Glycerol-3-phosphate dehydrogenase [NAD(+)], cytoplasmic (Gpd1, Q5DTS5); 1-Acyl-sn-glycerol-3-phosphate acyltransferase epsilon (Agpat5, Q9D1E8); 1-acyl-sn-glycerol-3-phosphate acyltransferase epsilon (Agpat5, Q8CGN6); Phosphatidate cytidylyltransferase 2 (Cds2, Q99L43); Phosphatidate cytidylyltransferase 2 (Cds2, Q6NSU1); CDP-diacylglycerol--glycerol-3-phosphate 3-phosphatidyltransferase, mitochondrial (Pgs1, Q8BHF7); CDP-diacylglycerol--glycerol-3-phosphate 3-phosphatidyltransferase, mitochondrial (Pgs1, Q8R4R7); Phosphatidylglycerophosphatase and protein-tyrosine phosphatase 1 (Ptpmt1, Q66GT5); Phosphatidylglycerophosphatase and protein-tyrosine phosphatase 1 (Ptpmt1, Q9D622); Glycerol-3-phosphate acyltransferase; Cardiolipin synthase

Genes in the diagram:
Gpam, Crls1

Metabolites:
Coenzyme A; Cytidine monophosphate; Cytidine triphosphate; Decanoyl-CoA; Dihydroxyacetone phosphate; Glycerol 3-phosphate; Hydrogen Ion; LysoPA(8:0/0:0); NAD; NADH; Octanoyl-CoA; PA(8:0/10:0); PG(16:0/16:0); Phosphate; Pyrophosphate; Water

Description:
Cardiolipin (CL) is an important component of the inner mitochondrial membrane where it constitutes about 20% of the total lipid composition. It is essential for the optimal function of numerous enzymes that are involved in mitochondrial energy metabolism (Wikipedia). Cardiolipin biosynthesis occurs mainly in the mitochondria, but there also exists an alternative synthesis route for CDP-diacylglycerol that takes place in the endoplasmic reticulum. This second route may supplement this pathway. All membrane-localized enzymes are coloured dark green in the image. First, dihydroxyacetone phosphate (or glycerone phosphate) from glycolysis is used by the cytosolic enzyme glycerol-3-phosphate dehydrogenase [NAD(+)] to synthesize sn-glycerol 3-phosphate. Second, the mitochondrial outer membrane enzyme glycerol-3-phosphate acyltransferase esterifies an acyl-group to the sn-1 position of sn-glycerol 3-phosphate to form 1-acyl-sn-glycerol 3-phosphate (lysophosphatidic acid or LPA). Third, the enzyme 1-acyl-sn-glycerol-3-phosphate acyltransferase converts LPA into phosphatidic acid (PA or 1,2-diacyl-sn-glycerol 3-phosphate) by esterifying an acyl-group to the sn-2 position of the glycerol backbone. PA is then transferred to the inner mitochondrial membrane to continue cardiolipin synthesis. Fourth, magnesium-dependent phosphatidate cytidylyltransferase catalyzes the conversion of PA into CDP-diacylglycerol. Fifth, CDP-diacylglycerol--glycerol-3-phosphate 3-phosphatidyltransferase synthesizes phosphatidylglycerophosphate (PGP). Sixth, phosphatidylglycerophosphatase and protein-tyrosine phosphatase dephosphorylates PGP to form phosphatidylglycerol (PG). Last, cardiolipin synthase catalyzes the synthesis of cardiolipin by transferring a phosphatidyl group from a second CDP-diacylglycerol to PG. It requires a divalent metal cation cofactor.

References:
PMID 3027100, PMID 3755721, PMID 3015943, PMID 1721057, PMID 16682971, PMID 16141072